Tetrahydrobiopterin metabolism in Bacillus cereus VD214
Subsystem of AGORA2 Bacillus cereus VD214, a genome-scale metabolic model of Bacillus cereus VD214, version 2.01. It holds 5 reactions and 8 genes.

1. GTP Cyclohydrolase I, EC 3.5.4.16
   GTP + Water => 7,8-dihydroneopterin 3-triphosphate(4-) + Formate + proton  (cytosol)
   Genes: 1053245.3.1745_1.peg

2. 6-Pyruvoyltetrahydropterin Synthase, EC 4.2.3.12
   7,8-dihydroneopterin 3-triphosphate(4-) => 6-pyruvoyl-5,6,7,8-tetrahydropterin + triphosphate(5-)  (cytosol)
   Genes: WP_000368413.1

3. Tetrahydrobiopterin-4A-Carbinolamine Dehydratase
   4a-hydroxytetrahydrobiopterin => 6,7-dihydrobiopterin + Water  (cytosol)
   Genes: IKI_RS19135 or WP_000979552.1

4. 6, 7-Dihydropteridine Reductase, EC 1.5.1.34
   6,7-dihydrobiopterin + proton + Nicotinamide adenine dinucleotide - reduced => Nicotinamide adenine dinucleotide + 5,6,7,8-tetrahydrobiopterin  (cytosol)
   Genes: IKI_RS12330 or WP_000549377.1 or WP_002093365.1 or IKI_RS13505

5. NADPH:6, 7-Dihydropteridine Oxidoreductase Ec:1.5.1.34
   6,7-dihydrobiopterin + proton + Nicotinamide adenine dinucleotide phosphate - reduced => Nicotinamide adenine dinucleotide phosphate + 5,6,7,8-tetrahydrobiopterin  (cytosol)
   Genes: WP_002093365.1 or IKI_RS13505 or WP_000549377.1 or IKI_RS12330

Genes: IKI_RS12330, WP_000549377.1, WP_002093365.1, IKI_RS13505, 1053245.3.1745_1.peg, WP_000368413.1, IKI_RS19135, WP_000979552.1